AGORA2 Citrobacter freundii GTC 09629: Flavonoid, isoflavonoid, and polyphenol metabolism
Organism: Citrobacter freundii GTC 09629
24 reactions and 25 genes.

1. S-Adenosyl-L-methionine:zymosterol C-methyltransferase (AMZMT)
   S-Adenosyl-L-methionine + zymosterol ⇌ S-Adenosyl-L-homocysteine + Fecosterol + H+  (cytosol)
   Genes: thyA or H922_RS04835

2. S-Adenosyl-L-methionine: Cycloartenol Methyltransferase (CARTNLMT)
   S-Adenosyl-L-methionine + Cycloartenol ⇌ 24-Methylenecycloartanol + S-Adenosyl-L-homocysteine + H+  (cytosol)
   Genes: H922_RS04835 or thyA

3. S-Adenosyl-L-methionine:cytochrome-c-L-lysine N6-methyltransferase (CCLYSMT)
   Protein N6,N6-dimethyl-L-lysine + S-Adenosyl-L-methionine ⇌ Protein N6,N6,N6-trimethyl-L-lysine + S-Adenosyl-L-homocysteine  (cytosol)
   Genes: H922_RS11975

4. S-Adenosyl-L-methionine:calmodulin-L-lysine N6-methyltransferase (CLYSMT)
   S-Adenosyl-L-methionine + Calmodulin L-lysine ⇌ S-Adenosyl-L-homocysteine + Calmodulin N6-methyl-L-lysine + H+  (cytosol)
   Genes: H922_RS11975

5. S-adenosyl-L-methionine:16-methoxy-2,3-dihydro-3-hydroxytabersonine N-methyltransferase (MDHHTMT)
   16-Methoxy-2,3-dihydro-3-hydroxytabersonine + S-Adenosyl-L-methionine ⇌ S-Adenosyl-L-homocysteine + Deacetoxyvindoline + H+  (cytosol)
   Genes: panB or H922_RS22985

6. S-Adenosyl-L-methionine:5,7,4-trihydroxyflavone 4-O-methyltransferase (SMTHFMT)
   S-Adenosyl-L-methionine + Apigenin ⇌ Acacetin + S-Adenosyl-L-homocysteine + H+  (cytosol)
   Genes: H922_RS10215 or H922_RS15120 or cfa or WP_003029219.1

7. hydroxycinnamoyl-CoA:anthocyanidin 3,5-diglucoside 5-O-glucoside-6-O-hydroxycinnamoyltransferase (HCCOAHCLT)
   Caffeoyl-CoA + Pelargonidin 3,5-di-beta-D-glucoside ⇌ CoA + H+ + Pelargonidin 3-glucoside 5-caffeoylglucoside  (cytosol)
   Genes: H922_RS16685

8. hydroxycinnamoyl-CoA:anthocyanidin 3,5-diglucoside 5-O-glucoside-6-O-hydroxycinnamoyltransferase (HCCOAHCMLT)
   Caffeoyl-CoA + Delphinidin 3,5-diglucoside ⇌ CoA + Delphinidin 3-glucoside 5-caffoyl-glucoside + H+  (cytosol)
   Genes: H922_RS16685

9. hydroxycinnamoyl-CoA:anthocyanidin 3,5-diglucoside 5-O-glucoside-6-O-hydroxycinnamoyltransferase (HCCOAHCT)
   4-coumaroyl-CoA(4-) + Pelargonidin 3,5-di-beta-D-glucoside ⇌ Pelargonidin 3-O-beta-D-glucoside 5-O-(6-coumaroyl-beta-D-glucoside) + CoA  (cytosol)
   Genes: H922_RS16685

10. hydroxycinnamoyl-CoA:anthocyanidin 3,5-diglucoside 5-O-glucoside-6-O-hydroxycinnamoyltransferase (HCLCOAHCT)
   4-coumaroyl-CoA(4-) + Delphinidin 3,5-diglucoside ⇌ Delphinidin 3-O-beta-D-glucoside 5-O-(6-coumaroyl-beta-D-glucoside) + CoA  (cytosol)
   Genes: H922_RS16685

11. hydroxycinnamoyl-CoA:anthocyanidin 3,5-diglucoside 5-O-glucoside-6-O-hydroxycinnamoyltransferase (HCMLCOAHCLT)
   Caffeoyl-CoA + Cyanin ⇌ Cyanidin 3-glucoside 5-caffeoylglucoside + CoA + H+  (cytosol)
   Genes: H922_RS16685

12. hydroxycinnamoyl-CoA:anthocyanidin 3,5-diglucoside 5-O-glucoside-6-O-hydroxycinnamoyltransferase (HCMLCOAHCT)
   4-coumaroyl-CoA(4-) + Cyanin ⇌ Cyanidin 3-O-beta-D-glucoside 5-O-(6-coumaroyl-beta-D-glucoside) + CoA  (cytosol)
   Genes: H922_RS16685

13. Kievitone-hydrate hydro-lyase (KVTNHHL)
   Kievitone hydrate ⇌ H2O + Kievitone  (cytosol)
   Genes: H922_RS20635

14. 4-Methylumbelliferyl-acetate acylhydrolase (MBFRLAAH)
   4-Methylumbelliferyl acetate + H2O ⇌ Acetate + H+ + Hymecromone  (cytosol)
   Genes: WP_003021777.1 or H922_RS19010

15. Malonyl-CoA:anthranilate N-malonyltransferase (MCOAMT)
   anthranilate + Malonyl-CoA ⇌ CoA + N-Malonylanthranilate  (cytosol)
   Genes: H922_RS23125 or WP_003018560.1

16. (R)-mandelate:NAD+ 2-oxidoreductase (MNDLTOR)
   NAD+ + (R)-Mandelate ⇌ Benzoylformate + H+ + NADH  (cytosol)
   Genes: H922_RS17235 or WP_003028144.1 or WP_003023482.1

17. quercetin:oxygen 2,3-oxidoreductase (decyclizing) (QRCTNOR)
   O2 + Quercetin ⇌ 2-Protocatechoylphloroglucinolcarboxylate + carbon monoxide  (cytosol)
   Genes: WP_003023472.1 or WP_003035384.1

18. (R)-(+)-Citronellal:NAD+ Oxidoreductase (RCTRNLOR)
   H2O + NAD+ + (R)-(+)-Citronellal ⇌ Citronellate + 2 H+ + NADH  (cytosol)
   Genes: H922_RS17235 or WP_003023482.1 or WP_003028144.1

19. (S)-(-)-Citronellal:NAD+ Oxidoreductase (SCTRNLOR)
   H2O + NAD+ + (S)-3,7-Dimethyloct-6-enal ⇌ Citronellate + 2 H+ + NADH  (cytosol)
   Genes: WP_003028144.1 or WP_003023482.1 or H922_RS17235

20. UDPglucose:trans-cinnamate beta-D-glucosyltransferase (TCNMTGT)
   trans-Cinnamate + UDPglucose ⇌ trans-Cinnamoyl beta-D-glucoside + UDP  (cytosol)
   Genes: WP_003017964.1

21. thiomorpholine-3-carboxylate:NADP+ 5,6-oxidoreductase (TMCOR)
   NADP+ + Thiomorpholine 3-carboxylate ⇌ 3,4-Dehydrothiomorpholine-3-carboxylate + H+ + NADPH  (cytosol)
   Genes: H922_RS02925

22. thiomorpholine-3-carboxylate:NAD+ 5,6-oxidoreductase (TMRPNCOR)
   NAD+ + Thiomorpholine 3-carboxylate ⇌ 3,4-Dehydrothiomorpholine-3-carboxylate + H+ + NADH  (cytosol)
   Genes: H922_RS02925

23. violaxanthin-neoxanthin isomerase (epoxide-opening) (VXNTHNNI)
   Violaxanthin ⇌ Neoxanthin  (cytosol)
   Genes: H922_RS17745 or H922_RS22310 or gpmB

24. violaxanthin-neoxanthin isomerase (epoxide-opening) (VXTHNNXI)
   9-cis-Neoxanthin ⇌ 9-cis-Violaxanthin  (cytosol)
   Genes: gpmB or H922_RS17745 or H922_RS22310

Genes: thyA, H922_RS04835, H922_RS11975, H922_RS16685, H922_RS20635, WP_003021777.1, H922_RS19010, H922_RS23125, WP_003018560.1, panB, H922_RS22985, H922_RS17235, WP_003028144.1, WP_003023482.1, WP_003023472.1, WP_003035384.1, H922_RS10215, H922_RS15120, cfa, WP_003029219.1, WP_003017964.1, H922_RS02925, H922_RS17745, H922_RS22310, gpmB